One subsystem of AGORA2 Staphylococcus epidermidis VCU081, a genome-scale metabolic model of Staphylococcus epidermidis VCU081, version 2.01: 9 reactions and 12 genes.

1. D-Arabinonate hydro-lyase
   D-Arabinonate ⇌ 2-Dehydro-3-deoxy-D-xylonate + H2O  (cytosol)
   Genes: EQW00_RS08755

2. L-arabinitol:NADP oxidoreductase, EC 1.1.1.21
   L-arabinitol + NADP+ ⇌ L-arabinose + H+ + NADPH  (cytosol)
   Genes: SEVCU081_RS07625 or SEVCU081_RS02155

3. L-arabinose isomerase, EC 5.3.1.4
   L-arabinose ⇌ L-Ribulose  (cytosol)
   Genes: WP_001829908.1 or SEVCU081_RS04900

4. 2-dehydro-3-deoxygluconokinase, EC 2.7.1.178, 2.7.1.45
   2-Dehydro-3-deoxy-D-gluconate + ATP → 2-Dehydro-3-deoxy-D-gluconate 6-phosphate + ADP + H+  (cytosol)
   Genes: SEVCU081_RS10335

5. D ribose aldose ketose isomerase
   D-ribose ⇌ D-ribulose  (cytosol)
   Genes: SEVCU081_RS09340

6. L-Galactono-1,4-lactone:oxygen 3-oxidoreductase
   L-Galactono-1,4-lactone + O2 ⇌ L-ascorbate + Hydrogen peroxide + H+  (cytosol)
   Genes: hemY

7. ATP:D-galacturonate 1-phosphotransferase
   ATP + D-Galacturonate ⇌ ADP + D-Galacturonate 1-phosphate  (cytosol)
   Genes: udk

8. L-ribulose-5-phosphate 3-epimerase, EC 5.1.3.22, 5.-.-.-
   L-Ribulose 5-phosphate ⇌ L-Xylulose 5-phosphate  (cytosol)
   Genes: 904326.3.1152_38.peg

9. xylose isomerase, EC 5.3.1.5
   aldehydo-D-xylose ⇌ D-xylulose  (cytosol)
   Genes: SEVCU081_RS01200 or WP_002439071.1

Subsystem: Pentose and glucuronate interconversions